Path2Models BMID000000141439: Sulfur metabolism
Organism: Rhodopseudomonas palustris (strain ATCC BAA-98 / CGA009)
15 reactions and 14 genes.
The model assigns no subsystems; reactions are grouped by the KEGG pathway of their KEGG reaction, so a group may be only a fragment of its pathway. Arrows are two-way because the pipeline did not curate directions.

reaction | equation | compartment | EC | gene rule | PMID
O3-acetyl-L-serine:hydrogen-sulfide 2-amino-2-carboxyethyltransferase | acetate + L-cysteine zwitterion <-> O-acetyl-L-serine zwitterion + hydrogen sulfide | intracellular | 2.5.1.47, 2.5.1.49, 2.5.1.65, 4.2.99.8 | RPA0557 or RPA2565 or RPA2568 | -
acetyl-CoA:L-serine O-acetyltransferase | CoA + O-acetyl-L-serine zwitterion <-> acetyl-CoA(4-) + L-serine | intracellular | 2.3.1.30 | RPA1425 or RPA3429 | -
O4-succinyl-L-homoserine:hydrogen sulfide S-(3-amino-3-carboxypropyl)transferase | O-succinyl-L-homoserinate(1-) + hydrogen sulfide <-> homocysteine zwitterion + succinate(2-) | intracellular | 2.5.1.-, 2.5.1.48, 4.2.99.9 | RPA4766 | -
hydrogen-sulfide:NADP+ oxidoreductase | 3 H2O + 3 NADP(+) + hydrogen sulfide <-> 3 H(+) + 3 NADPH + HSO(3)(-) | intracellular | 1.8.1.2, 1.8.2.2 | RPA3711 or RPA4213 | -
adenosine 3',5'-bisphosphate,sulfite:oxidized-thioredoxin oxidoreductase (3'-phosphoadenosine-5'-phosphosulfate -forming) | H(+) + thioredoxin disulfide + adenosine 3',5'-bisphosphate + HSO(3)(-) <-> thioredoxin + 3'-phosphoadenosine-5'-phosphosulfate | intracellular | 1.8.4.8 | RPA0751 | -
ATP:adenylylsulfate 3'-phosphotransferase | H(+) + 3'-phosphoadenosine-5'-phosphosulfate + ADP <-> adenosine 5'-phosphosulfate + ATP | intracellular | 2.7.1.25 | RPA0753 or RPA1625 | -
ATP:sulfate adenylyltransferase | H(+) + ATP + sulfate <-> diphosphate(3-) + adenosine 5'-phosphosulfate | intracellular | 2.7.7.4 | RPA0752 or RPA0753 | -
3'-Phospho-5'-adenylyl sulfate 3'-phosphohydrolase | H2O + 3'-phosphoadenosine-5'-phosphosulfate <-> adenosine 5'-phosphosulfate + phosphate | intracellular | 3.1.3.7 | RPA1625 or RPA0753 | -
ADP:sulfate adenylyltransferase | H(+) + sulfate + ADP <-> adenosine 5'-phosphosulfate + phosphate | intracellular | 2.7.7.5 | RPA0752 or RPA0753 | -
Adenylylsulfate sulfohydrolase | H2O + adenosine 5'-phosphosulfate <-> 2 H(+) + AMP + sulfate | intracellular | 3.6.2.1 | RPA0752 or RPA0753 | -
Sulfite:oxygen oxidoreductase | H2O + dioxygen + HSO(3)(-) <-> H(+) + hydrogen peroxide + sulfate | intracellular | 1.8.3.1 | RPA4464 | -
Sulfite:ferricytochrome-c oxidoreductase | H2O + 2 ferricytochrome c + HSO(3)(-) <-> 2 H(+) + 2 ferrocytochrome c + sulfate | intracellular | 1.8.2.1 | RPA4464 | -
Hydrogen-sulfide:ferredoxin oxidoreductase | 8 H(+) + 3 reduced ferredoxin + HSO(3)(-) <-> 3 oxidized ferredoxin + 3 H2O + hydrogen sulfide | intracellular | 1.8.7.1 | RPA3711 or RPA4213 | -
hydrogen-sulfide:acceptor oxidoreductase | 3 H2O + hydrogen sulfide + an oxidized electron acceptor <-> 6 H(+) + AH2 + HSO(3)(-) | intracellular | 1.8.99.1 | RPA3711 or RPA4213 | -
Succinyl-CoA:L-homoserine O-succinyltransferase | CoA + O-succinyl-L-homoserinate(1-) <-> L-homoserine zwitterion + succinyl-CoA(5-) | intracellular | 2.3.1.46 | RPA4590 | -